A KEGG organism pathway
Organism: Enterobacter pasteurii (Prokaryotes > Bacteria > Enterobacteria > Enterobacter)
The steps and any description are KEGG's general ones. This genome's genes are matched to them by orthology.

Reaction sequence 1:
1. Acetyl-[acyl-carrier protein] + Malonyl-[acyl-carrier protein] => Acetoacetyl-[acp]. Acetyl-[acyl-carrier protein] + Malonyl-[acyl-carrier protein] <=> Acetoacetyl-[acp] + CO2 + Acyl-carrier protein (R04355, EC 2.3.1.179, 2.3.1.41). Catalysed by 3-oxoacyl-[acyl-carrier-protein] synthase I: HWQ17_14640, fabB (HWQ17_20190); 3-oxoacyl-[acyl-carrier-protein] synthase II: fabF (HWQ17_04195), HWQ17_11160, HWQ17_14625.
2. Acetoacetyl-[acp] => (3R)-3-Hydroxybutanoyl-[acyl-carrier protein]. (3R)-3-Hydroxybutanoyl-[acyl-carrier protein] + NADP+ <=> Acetoacetyl-[acp] + NADPH + H+ (R04533, EC 1.1.1.100). Catalysed by 3-oxoacyl-[acyl-carrier protein] reductase: fabG (HWQ17_04205), HWQ17_06745, HWQ17_11145, fabG (HWQ17_14630), HWQ17_22695.
3. (3R)-3-Hydroxybutanoyl-[acyl-carrier protein] => But-2-enoyl-[acyl-carrier protein]. (3R)-3-Hydroxybutanoyl-[acyl-carrier protein] <=> But-2-enoyl-[acyl-carrier protein] + H2O (R04428, EC 4.2.1.59). Catalysed by 3-hydroxyacyl-[acyl-carrier protein] dehydratase / trans-2-decenoyl-[acyl-carrier protein] isomerase: fabA (HWQ17_04930); 3-hydroxyacyl-[acyl-carrier-protein] dehydratase: fabZ (HWQ17_08460).
4. But-2-enoyl-[acyl-carrier protein] => Butyryl-[acp]. Butyryl-[acp] + NAD+ <=> But-2-enoyl-[acyl-carrier protein] + NADH + H+ (R04429, EC 1.3.1.9). Catalysed by enoyl-[acyl-carrier protein] reductase I: fabI (HWQ17_00750). Alternatively: Butyryl-[acp] + NADP+ <=> But-2-enoyl-[acyl-carrier protein] + NADPH + H+ (R04430, EC 1.3.1.10). Catalysed by enoyl-[acyl-carrier protein] reductase I: fabI.
5. Butyryl-[acp] + Malonyl-[acyl-carrier protein] => 3-Oxohexanoyl-[acp]. Butyryl-[acp] + Malonyl-[acyl-carrier protein] <=> 3-Oxohexanoyl-[acp] + CO2 + Acyl-carrier protein (R04952, EC 2.3.1.179, 2.3.1.41). Catalysed by 3-oxoacyl-[acyl-carrier-protein] synthase I: HWQ17_14640, fabB; 3-oxoacyl-[acyl-carrier-protein] synthase II: fabF, HWQ17_11160, HWQ17_14625.
6. 3-Oxohexanoyl-[acp] => (3R)-3-Hydroxyhexanoyl-[acyl-carrier protein]. (3R)-3-Hydroxyhexanoyl-[acyl-carrier protein] + NADP+ <=> 3-Oxohexanoyl-[acp] + NADPH + H+ (R04953, EC 1.1.1.100). Catalysed by 3-oxoacyl-[acyl-carrier protein] reductase: fabG, HWQ17_06745, HWQ17_11145, HWQ17_22695.
7. (3R)-3-Hydroxyhexanoyl-[acyl-carrier protein] => trans-Hex-2-enoyl-[acp]. (3R)-3-Hydroxyhexanoyl-[acyl-carrier protein] <=> trans-Hex-2-enoyl-[acp] + H2O (R04954, EC 4.2.1.59). Catalysed by 3-hydroxyacyl-[acyl-carrier protein] dehydratase / trans-2-decenoyl-[acyl-carrier protein] isomerase: fabA; 3-hydroxyacyl-[acyl-carrier-protein] dehydratase: fabZ.
8. trans-Hex-2-enoyl-[acp] => Hexanoyl-[acp]. Hexanoyl-[acp] + NAD+ <=> trans-Hex-2-enoyl-[acp] + NADH + H+ (R04955, EC 1.3.1.9). Catalysed by enoyl-[acyl-carrier protein] reductase I: fabI. Alternatively: Hexanoyl-[acp] + NADP+ <=> trans-Hex-2-enoyl-[acp] + NADPH + H+ (R04956, EC 1.3.1.10). Catalysed by enoyl-[acyl-carrier protein] reductase I: fabI.
9. Hexanoyl-[acp] + Malonyl-[acyl-carrier protein] => 3-Oxooctanoyl-[acp]. Hexanoyl-[acp] + Malonyl-[acyl-carrier protein] <=> 3-Oxooctanoyl-[acp] + CO2 + Acyl-carrier protein (R04957, EC 2.3.1.179, 2.3.1.41). Catalysed by 3-oxoacyl-[acyl-carrier-protein] synthase I: HWQ17_14640, fabB; 3-oxoacyl-[acyl-carrier-protein] synthase II: fabF, HWQ17_11160, HWQ17_14625.
10. 3-Oxooctanoyl-[acp] => (3R)-3-Hydroxyoctanoyl-[acyl-carrier protein]. (3R)-3-Hydroxyoctanoyl-[acyl-carrier protein] + NADP+ <=> 3-Oxooctanoyl-[acp] + NADPH + H+ (R04536, EC 1.1.1.100). Catalysed by 3-oxoacyl-[acyl-carrier protein] reductase: fabG, HWQ17_06745, HWQ17_11145, HWQ17_22695.
11. (3R)-3-Hydroxyoctanoyl-[acyl-carrier protein] => trans-Oct-2-enoyl-[acp]. (3R)-3-Hydroxyoctanoyl-[acyl-carrier protein] <=> trans-Oct-2-enoyl-[acp] + H2O (R04537, EC 4.2.1.59). Catalysed by 3-hydroxyacyl-[acyl-carrier protein] dehydratase / trans-2-decenoyl-[acyl-carrier protein] isomerase: fabA; 3-hydroxyacyl-[acyl-carrier-protein] dehydratase: fabZ.
12. trans-Oct-2-enoyl-[acp] => Octanoyl-[acp]. Octanoyl-[acp] + NAD+ <=> trans-Oct-2-enoyl-[acp] + NADH + H+ (R04958, EC 1.3.1.9). Catalysed by enoyl-[acyl-carrier protein] reductase I: fabI. Alternatively: Octanoyl-[acp] + NADP+ <=> trans-Oct-2-enoyl-[acp] + NADPH + H+ (R04959, EC 1.3.1.10). Catalysed by enoyl-[acyl-carrier protein] reductase I: fabI.
13. Octanoyl-[acp] + Malonyl-[acyl-carrier protein] => 3-Oxodecanoyl-[acp]. Octanoyl-[acp] + Malonyl-[acyl-carrier protein] <=> 3-Oxodecanoyl-[acp] + CO2 + Acyl-carrier protein (R04960, EC 2.3.1.179, 2.3.1.41). Catalysed by 3-oxoacyl-[acyl-carrier-protein] synthase I: HWQ17_14640, fabB; 3-oxoacyl-[acyl-carrier-protein] synthase II: fabF, HWQ17_11160, HWQ17_14625.
14. 3-Oxodecanoyl-[acp] => (3R)-3-Hydroxydecanoyl-[acyl-carrier protein]. (3R)-3-Hydroxydecanoyl-[acyl-carrier protein] + NADP+ <=> 3-Oxodecanoyl-[acp] + NADPH (R04534, EC 1.1.1.100). Catalysed by 3-oxoacyl-[acyl-carrier protein] reductase: fabG, HWQ17_06745, HWQ17_11145, HWQ17_22695.
15. (3R)-3-Hydroxydecanoyl-[acyl-carrier protein] => trans-Dec-2-enoyl-[acp]. (3R)-3-Hydroxydecanoyl-[acyl-carrier protein] <=> trans-Dec-2-enoyl-[acp] + H2O (R04535, EC 4.2.1.59). Catalysed by 3-hydroxyacyl-[acyl-carrier protein] dehydratase / trans-2-decenoyl-[acyl-carrier protein] isomerase: fabA; 3-hydroxyacyl-[acyl-carrier-protein] dehydratase: fabZ.
16. trans-Dec-2-enoyl-[acp] => Decanoyl-[acp]. Decanoyl-[acp] + NAD+ <=> trans-Dec-2-enoyl-[acp] + NADH + H+ (R04961, EC 1.3.1.9). Catalysed by enoyl-[acyl-carrier protein] reductase I: fabI. Alternatively: Decanoyl-[acp] + NADP+ <=> trans-Dec-2-enoyl-[acp] + NADPH + H+ (R04962, EC 1.3.1.10). Catalysed by enoyl-[acyl-carrier protein] reductase I: fabI.
17. Decanoyl-[acp] + Malonyl-[acyl-carrier protein] => 3-Oxododecanoyl-[acp]. Decanoyl-[acp] + Malonyl-[acyl-carrier protein] <=> 3-Oxododecanoyl-[acp] + CO2 + Acyl-carrier protein (R04963, EC 2.3.1.179, 2.3.1.41). Catalysed by 3-oxoacyl-[acyl-carrier-protein] synthase I: HWQ17_14640, fabB; 3-oxoacyl-[acyl-carrier-protein] synthase II: fabF, HWQ17_11160, HWQ17_14625.
18. 3-Oxododecanoyl-[acp] => (3R)-3-Hydroxydodecanoyl-[acyl-carrier protein]. (3R)-3-Hydroxydodecanoyl-[acyl-carrier protein] + NADP+ <=> 3-Oxododecanoyl-[acp] + NADPH + H+ (R04964, EC 1.1.1.100). Catalysed by 3-oxoacyl-[acyl-carrier protein] reductase: fabG, HWQ17_06745, HWQ17_11145, HWQ17_22695.
19. (3R)-3-Hydroxydodecanoyl-[acyl-carrier protein] => trans-Dodec-2-enoyl-[acp]. (3R)-3-Hydroxydodecanoyl-[acyl-carrier protein] <=> trans-Dodec-2-enoyl-[acp] + H2O (R04965, EC 4.2.1.59). Catalysed by 3-hydroxyacyl-[acyl-carrier protein] dehydratase / trans-2-decenoyl-[acyl-carrier protein] isomerase: fabA; 3-hydroxyacyl-[acyl-carrier-protein] dehydratase: fabZ.
20. trans-Dodec-2-enoyl-[acp] => Dodecanoyl-[acyl-carrier protein]. Dodecanoyl-[acyl-carrier protein] + NAD+ <=> trans-Dodec-2-enoyl-[acp] + NADH + H+ (R04724, EC 1.3.1.9). Catalysed by enoyl-[acyl-carrier protein] reductase I: fabI. Alternatively: Dodecanoyl-[acyl-carrier protein] + NADP+ <=> trans-Dodec-2-enoyl-[acp] + NADPH + H+ (R04725, EC 1.3.1.10). Catalysed by enoyl-[acyl-carrier protein] reductase I: fabI.
21. Dodecanoyl-[acyl-carrier protein] + Malonyl-[acyl-carrier protein] => 3-Oxotetradecanoyl-[acp]. Dodecanoyl-[acyl-carrier protein] + Malonyl-[acyl-carrier protein] <=> 3-Oxotetradecanoyl-[acp] + CO2 + Acyl-carrier protein (R04726, EC 2.3.1.179, 2.3.1.41). Catalysed by 3-oxoacyl-[acyl-carrier-protein] synthase I: HWQ17_14640, fabB; 3-oxoacyl-[acyl-carrier-protein] synthase II: fabF, HWQ17_11160, HWQ17_14625.
22. 3-Oxotetradecanoyl-[acp] => (3R)-3-Hydroxytetradecanoyl-[acyl-carrier protein]. (3R)-3-Hydroxytetradecanoyl-[acyl-carrier protein] + NADP+ <=> 3-Oxotetradecanoyl-[acp] + NADPH + H+ (R04566, EC 1.1.1.100). Catalysed by 3-oxoacyl-[acyl-carrier protein] reductase: fabG, HWQ17_06745, HWQ17_11145, HWQ17_22695.
23. (3R)-3-Hydroxytetradecanoyl-[acyl-carrier protein] => trans-Tetradec-2-enoyl-[acp]. (3R)-3-Hydroxytetradecanoyl-[acyl-carrier protein] <=> trans-Tetradec-2-enoyl-[acp] + H2O (R04568, EC 4.2.1.59). Catalysed by 3-hydroxyacyl-[acyl-carrier protein] dehydratase / trans-2-decenoyl-[acyl-carrier protein] isomerase: fabA; 3-hydroxyacyl-[acyl-carrier-protein] dehydratase: fabZ.
24. trans-Tetradec-2-enoyl-[acp] => Tetradecanoyl-[acp]. Tetradecanoyl-[acp] + NAD+ <=> trans-Tetradec-2-enoyl-[acp] + NADH + H+ (R04966, EC 1.3.1.9). Catalysed by enoyl-[acyl-carrier protein] reductase I: fabI. Alternatively: Tetradecanoyl-[acp] + NADP+ <=> trans-Tetradec-2-enoyl-[acp] + NADPH + H+ (R04967, EC 1.3.1.10). Catalysed by enoyl-[acyl-carrier protein] reductase I: fabI.
25. Tetradecanoyl-[acp] + Malonyl-[acyl-carrier protein] => 3-Oxohexadecanoyl-[acp]. Tetradecanoyl-[acp] + Malonyl-[acyl-carrier protein] <=> 3-Oxohexadecanoyl-[acp] + CO2 + Acyl-carrier protein (R04968, EC 2.3.1.179, 2.3.1.41). Catalysed by 3-oxoacyl-[acyl-carrier-protein] synthase I: HWQ17_14640, fabB; 3-oxoacyl-[acyl-carrier-protein] synthase II: fabF, HWQ17_11160, HWQ17_14625.
26. 3-Oxohexadecanoyl-[acp] => (3R)-3-Hydroxypalmitoyl-[acyl-carrier protein]. (3R)-3-Hydroxypalmitoyl-[acyl-carrier protein] + NADP+ <=> 3-Oxohexadecanoyl-[acp] + NADPH + H+ (R04543, EC 1.1.1.100). Catalysed by 3-oxoacyl-[acyl-carrier protein] reductase: fabG, HWQ17_06745, HWQ17_11145, HWQ17_22695.
27. (3R)-3-Hydroxypalmitoyl-[acyl-carrier protein] => trans-Hexadec-2-enoyl-[acp]. (3R)-3-Hydroxypalmitoyl-[acyl-carrier protein] <=> trans-Hexadec-2-enoyl-[acp] + H2O (R04544, EC 4.2.1.59). Catalysed by 3-hydroxyacyl-[acyl-carrier protein] dehydratase / trans-2-decenoyl-[acyl-carrier protein] isomerase: fabA; 3-hydroxyacyl-[acyl-carrier-protein] dehydratase: fabZ.
28. trans-Hexadec-2-enoyl-[acp] => Hexadecanoyl-[acp]. Hexadecanoyl-[acp] + NAD+ <=> trans-Hexadec-2-enoyl-[acp] + NADH + H+ (R04969, EC 1.3.1.9). Catalysed by enoyl-[acyl-carrier protein] reductase I: fabI. Alternatively: Hexadecanoyl-[acp] + NADP+ <=> trans-Hexadec-2-enoyl-[acp] + NADPH + H+ (R04970, EC 1.3.1.10). Catalysed by enoyl-[acyl-carrier protein] reductase I: fabI.

Reaction sequence 2 (genes listed for only part of it):
1. Palmitoyl-CoA => trans-Hexadec-2-enoyl-CoA. Palmitoyl-CoA + FAD <=> trans-Hexadec-2-enoyl-CoA + FADH2 (R01279, EC 1.3.99.-). Catalysed by acyl-CoA dehydrogenase: HWQ17_08120.
2. trans-Hexadec-2-enoyl-CoA <=> (S)-3-Hydroxyhexadecanoyl-CoA. (S)-3-Hydroxyhexadecanoyl-CoA <=> trans-Hexadec-2-enoyl-CoA + H2O (R04738, EC 4.2.1.17). Catalysed by enoyl-CoA hydratase: HWQ17_02355; 3-hydroxyacyl-CoA dehydrogenase / enoyl-CoA hydratase / 3-hydroxybutyryl-CoA epimerase: fadJ (HWQ17_20140); 3-hydroxyacyl-CoA dehydrogenase / enoyl-CoA hydratase / 3-hydroxybutyryl-CoA epimerase / enoyl-CoA isomerase: fadB (HWQ17_14355).
3. (S)-3-Hydroxyhexadecanoyl-CoA <=> 3-Oxopalmitoyl-CoA. (S)-3-Hydroxyhexadecanoyl-CoA + NAD+ <=> 3-Oxopalmitoyl-CoA + NADH + H+ (R04737, EC 1.1.1.35). Catalysed by 3-hydroxyacyl-CoA dehydrogenase / enoyl-CoA hydratase / 3-hydroxybutyryl-CoA epimerase: fadJ; 3-hydroxyacyl-CoA dehydrogenase / enoyl-CoA hydratase / 3-hydroxybutyryl-CoA epimerase / enoyl-CoA isomerase: fadB.
4. 3-Oxopalmitoyl-CoA <=> Tetradecanoyl-CoA + Acetyl-CoA. Tetradecanoyl-CoA + Acetyl-CoA <=> CoA + 3-Oxopalmitoyl-CoA (R03991, EC 2.3.1.16). Catalysed by acetyl-CoA acyltransferase: fadA (HWQ17_14350), fadI (HWQ17_20135).
5. Tetradecanoyl-CoA => trans-Tetradec-2-enoyl-CoA. Tetradecanoyl-CoA + FAD <=> trans-Tetradec-2-enoyl-CoA + FADH2 (R03990, EC 1.3.99.-). Catalysed by acyl-CoA dehydrogenase: HWQ17_08120.
6. trans-Tetradec-2-enoyl-CoA <=> (S)-3-Hydroxytetradecanoyl-CoA. (S)-3-Hydroxytetradecanoyl-CoA <=> trans-Tetradec-2-enoyl-CoA + H2O (R04740, EC 4.2.1.17). Catalysed by enoyl-CoA hydratase: HWQ17_02355; 3-hydroxyacyl-CoA dehydrogenase / enoyl-CoA hydratase / 3-hydroxybutyryl-CoA epimerase: fadJ; 3-hydroxyacyl-CoA dehydrogenase / enoyl-CoA hydratase / 3-hydroxybutyryl-CoA epimerase / enoyl-CoA isomerase: fadB.
7. (S)-3-Hydroxytetradecanoyl-CoA <=> 3-Oxotetradecanoyl-CoA. (S)-3-Hydroxytetradecanoyl-CoA + NAD+ <=> 3-Oxotetradecanoyl-CoA + NADH (R04739, EC 1.1.1.35). Catalysed by 3-hydroxyacyl-CoA dehydrogenase / enoyl-CoA hydratase / 3-hydroxybutyryl-CoA epimerase: fadJ; 3-hydroxyacyl-CoA dehydrogenase / enoyl-CoA hydratase / 3-hydroxybutyryl-CoA epimerase / enoyl-CoA isomerase: fadB.
8. 3-Oxotetradecanoyl-CoA <=> Lauroyl-CoA + Acetyl-CoA. Lauroyl-CoA + Acetyl-CoA <=> CoA + 3-Oxotetradecanoyl-CoA (R03858, EC 2.3.1.16). Catalysed by acetyl-CoA acyltransferase: fadA, fadI.
9. Lauroyl-CoA => 2-trans-Dodecenoyl-CoA. Lauroyl-CoA + FAD <=> 2-trans-Dodecenoyl-CoA + FADH2 (R03857, EC 1.3.99.-). Catalysed by acyl-CoA dehydrogenase: HWQ17_08120.
10. 2-trans-Dodecenoyl-CoA <=> (S)-3-Hydroxydodecanoyl-CoA. (S)-3-Hydroxydodecanoyl-CoA <=> 2-trans-Dodecenoyl-CoA + H2O (R04170, EC 4.2.1.17). Catalysed by enoyl-CoA hydratase: HWQ17_02355; 3-hydroxyacyl-CoA dehydrogenase / enoyl-CoA hydratase / 3-hydroxybutyryl-CoA epimerase: fadJ; 3-hydroxyacyl-CoA dehydrogenase / enoyl-CoA hydratase / 3-hydroxybutyryl-CoA epimerase / enoyl-CoA isomerase: fadB.
11. (S)-3-Hydroxydodecanoyl-CoA <=> 3-Oxododecanoyl-CoA. (S)-3-Hydroxydodecanoyl-CoA + NAD+ <=> 3-Oxododecanoyl-CoA + NADH + H+ (R04741, EC 1.1.1.35). Catalysed by 3-hydroxyacyl-CoA dehydrogenase / enoyl-CoA hydratase / 3-hydroxybutyryl-CoA epimerase: fadJ; 3-hydroxyacyl-CoA dehydrogenase / enoyl-CoA hydratase / 3-hydroxybutyryl-CoA epimerase / enoyl-CoA isomerase: fadB.
12. 3-Oxododecanoyl-CoA <=> Decanoyl-CoA + Acetyl-CoA. Decanoyl-CoA + Acetyl-CoA <=> CoA + 3-Oxododecanoyl-CoA (R04742, EC 2.3.1.16). Catalysed by acetyl-CoA acyltransferase: fadA, fadI.
13. Decanoyl-CoA => trans-Dec-2-enoyl-CoA. Decanoyl-CoA + FAD <=> trans-Dec-2-enoyl-CoA + FADH2 (R04754, EC 1.3.99.-). Catalysed by acyl-CoA dehydrogenase: HWQ17_08120.
14. trans-Dec-2-enoyl-CoA <=> (S)-Hydroxydecanoyl-CoA. (S)-Hydroxydecanoyl-CoA <=> trans-Dec-2-enoyl-CoA + H2O (R04744, EC 4.2.1.17). Catalysed by enoyl-CoA hydratase: HWQ17_02355; 3-hydroxyacyl-CoA dehydrogenase / enoyl-CoA hydratase / 3-hydroxybutyryl-CoA epimerase: fadJ; 3-hydroxyacyl-CoA dehydrogenase / enoyl-CoA hydratase / 3-hydroxybutyryl-CoA epimerase / enoyl-CoA isomerase: fadB.
15. (S)-Hydroxydecanoyl-CoA <=> 3-Oxodecanoyl-CoA. Reaction R04743. No gene is listed for this step.
16. 3-Oxodecanoyl-CoA <=> Octanoyl-CoA + Acetyl-CoA. Octanoyl-CoA + Acetyl-CoA <=> CoA + 3-Oxodecanoyl-CoA (R03778, EC 2.3.1.16). Catalysed by acetyl-CoA acyltransferase: fadA, fadI.
17. Octanoyl-CoA => trans-Oct-2-enoyl-CoA. Octanoyl-CoA + FAD <=> trans-Oct-2-enoyl-CoA + FADH2 (R03777, EC 1.3.99.-). Catalysed by acyl-CoA dehydrogenase: HWQ17_08120.
18. trans-Oct-2-enoyl-CoA <=> (S)-3-Hydroxyoctanoyl-CoA. (S)-3-Hydroxyoctanoyl-CoA <=> trans-Oct-2-enoyl-CoA + H2O (R04746, EC 4.2.1.17). Catalysed by enoyl-CoA hydratase: HWQ17_02355; 3-hydroxyacyl-CoA dehydrogenase / enoyl-CoA hydratase / 3-hydroxybutyryl-CoA epimerase: fadJ; 3-hydroxyacyl-CoA dehydrogenase / enoyl-CoA hydratase / 3-hydroxybutyryl-CoA epimerase / enoyl-CoA isomerase: fadB.
19. (S)-3-Hydroxyoctanoyl-CoA <=> 3-Oxooctanoyl-CoA. (S)-3-Hydroxyoctanoyl-CoA + NAD+ <=> 3-Oxooctanoyl-CoA + NADH + H+ (R04745, EC 1.1.1.35). Catalysed by 3-hydroxyacyl-CoA dehydrogenase / enoyl-CoA hydratase / 3-hydroxybutyryl-CoA epimerase: fadJ; 3-hydroxyacyl-CoA dehydrogenase / enoyl-CoA hydratase / 3-hydroxybutyryl-CoA epimerase / enoyl-CoA isomerase: fadB.
20. 3-Oxooctanoyl-CoA <=> Hexanoyl-CoA + Acetyl-CoA. Hexanoyl-CoA + Acetyl-CoA <=> CoA + 3-Oxooctanoyl-CoA (R04747, EC 2.3.1.16). Catalysed by acetyl-CoA acyltransferase: fadA, fadI.
21. Hexanoyl-CoA => trans-Hex-2-enoyl-CoA. Hexanoyl-CoA + FAD <=> trans-Hex-2-enoyl-CoA + FADH2 (R04751, EC 1.3.99.-). Catalysed by acyl-CoA dehydrogenase: HWQ17_08120.
22. trans-Hex-2-enoyl-CoA <=> (S)-Hydroxyhexanoyl-CoA. (S)-Hydroxyhexanoyl-CoA <=> trans-Hex-2-enoyl-CoA + H2O (R04749, EC 4.2.1.17). Catalysed by enoyl-CoA hydratase: HWQ17_02355; 3-hydroxyacyl-CoA dehydrogenase / enoyl-CoA hydratase / 3-hydroxybutyryl-CoA epimerase: fadJ; 3-hydroxyacyl-CoA dehydrogenase / enoyl-CoA hydratase / 3-hydroxybutyryl-CoA epimerase / enoyl-CoA isomerase: fadB.
23. (S)-Hydroxyhexanoyl-CoA <=> 3-Oxohexanoyl-CoA. (S)-Hydroxyhexanoyl-CoA + NAD+ <=> 3-Oxohexanoyl-CoA + NADH + H+ (R04748, EC 1.1.1.35). Catalysed by 3-hydroxyacyl-CoA dehydrogenase / enoyl-CoA hydratase / 3-hydroxybutyryl-CoA epimerase: fadJ; 3-hydroxyacyl-CoA dehydrogenase / enoyl-CoA hydratase / 3-hydroxybutyryl-CoA epimerase / enoyl-CoA isomerase: fadB.
24. 3-Oxohexanoyl-CoA <=> Butanoyl-CoA + Acetyl-CoA. Acetyl-CoA + Butanoyl-CoA <=> CoA + 3-Oxohexanoyl-CoA (R01177, EC 2.3.1.16, 2.3.1.9). Catalysed by acetyl-CoA C-acetyltransferase: HWQ17_17790; acetyl-CoA acyltransferase: fadA, fadI.
25. Butanoyl-CoA <=> Crotonoyl-CoA. Butanoyl-CoA + FAD <=> FADH2 + Crotonoyl-CoA (R01175, EC 1.3.99.-). Catalysed by acyl-CoA dehydrogenase: HWQ17_08120.
26. Crotonoyl-CoA <=> (S)-3-Hydroxybutanoyl-CoA. (S)-3-Hydroxybutanoyl-CoA <=> Crotonoyl-CoA + H2O (R03026, EC 4.2.1.17). Catalysed by enoyl-CoA hydratase: HWQ17_02355; 3-hydroxyacyl-CoA dehydrogenase / enoyl-CoA hydratase / 3-hydroxybutyryl-CoA epimerase: fadJ; 3-hydroxyacyl-CoA dehydrogenase / enoyl-CoA hydratase / 3-hydroxybutyryl-CoA epimerase / enoyl-CoA isomerase: fadB.
27. (S)-3-Hydroxybutanoyl-CoA <=> Acetoacetyl-CoA. (S)-3-Hydroxybutanoyl-CoA + NAD+ <=> Acetoacetyl-CoA + NADH + H+ (R01975, EC 1.1.1.35). Catalysed by 3-hydroxyacyl-CoA dehydrogenase / enoyl-CoA hydratase / 3-hydroxybutyryl-CoA epimerase: fadJ; 3-hydroxyacyl-CoA dehydrogenase / enoyl-CoA hydratase / 3-hydroxybutyryl-CoA epimerase / enoyl-CoA isomerase: fadB.
28. Acetoacetyl-CoA <=> Acetyl-CoA. 2 Acetyl-CoA <=> CoA + Acetoacetyl-CoA (R00238, EC 2.3.1.16, 2.3.1.9). Catalysed by acetyl-CoA C-acetyltransferase: HWQ17_17790; acetyl-CoA acyltransferase: fadA, fadI.

Reaction sequence 3 (genes listed for only part of it):
1. Acetyl-CoA => Malonyl-CoA. ATP + Acetyl-CoA + HCO3- <=> ADP + Orthophosphate + Malonyl-CoA (R00742, EC 6.4.1.2). Catalysed by acetyl-CoA carboxylase, biotin carboxylase subunit: accC (HWQ17_15720); acetyl-CoA carboxylase carboxyl transferase subunit alpha: accA (HWQ17_08435); acetyl-CoA carboxylase carboxyl transferase subunit beta: accD (HWQ17_20225); acetyl-CoA carboxylase biotin carboxyl carrier protein: accB (HWQ17_15725).
2. Malonyl-CoA => Malonyl-[acyl-carrier protein]. Malonyl-CoA + Acyl-carrier protein <=> CoA + Malonyl-[acyl-carrier protein] (R01626, EC 2.3.1.39). Catalysed by [acyl-carrier-protein] S-malonyltransferase: fabD (HWQ17_04210), HWQ17_08160.
3. From the substrate of step 1: Acetyl-CoA => Acetyl-[acyl-carrier protein]. Reaction R01624. No gene is listed for this step.
4. Acetyl-[acyl-carrier protein] + Malonyl-[acyl-carrier protein] => Acetoacetyl-[acp]. Reaction R04355 (HWQ17_14640, fabB, fabF, HWQ17_11160, HWQ17_14625), as in step 1 of reaction sequence 1.
Alternative to steps 3-4: Acetyl-CoA + Malonyl-[acyl-carrier protein] => Acetoacetyl-[acp]. Acetyl-CoA + Malonyl-[acyl-carrier protein] <=> Acetoacetyl-[acp] + CoA + CO2 (R10707, EC 2.3.1.180). Catalysed by 3-oxoacyl-[acyl-carrier-protein] synthase III: HWQ17_04215.

Further reactions:
Hexadecanoic acid => Palmitoyl-CoA. ATP + Hexadecanoic acid + CoA <=> AMP + Palmitoyl-CoA + Diphosphate (R01280, EC 6.2.1.3). Catalysed by long-chain-fatty-acid---CoA ligase: fadD (HWQ17_22525).
Hexadecanoyl-[acp] => 3-Oxostearoyl-[acp]. Hexadecanoyl-[acp] + Malonyl-[acyl-carrier protein] <=> 3-Oxostearoyl-[acp] + Acyl-carrier protein + CO2 (R07762, EC 2.3.1.179, 2.3.1.41). Catalysed by 3-oxoacyl-[acyl-carrier-protein] synthase I: HWQ17_14640, fabB; 3-oxoacyl-[acyl-carrier-protein] synthase II: fabF, HWQ17_11160, HWQ17_14625.
3-Oxostearoyl-[acp] => (3R)-3-Hydroxyoctadecanoyl-[acyl-carrier protein]. 3-Oxostearoyl-[acp] + NADPH + H+ <=> (3R)-3-Hydroxyoctadecanoyl-[acyl-carrier protein] + NADP+ (R07763, EC 1.1.1.100). Catalysed by 3-oxoacyl-[acyl-carrier protein] reductase: fabG, HWQ17_06745, HWQ17_11145, HWQ17_22695.
(3R)-3-Hydroxyoctadecanoyl-[acyl-carrier protein] => (2E)-Octadecenoyl-[acp]. (3R)-3-Hydroxyoctadecanoyl-[acyl-carrier protein] <=> (2E)-Octadecenoyl-[acp] + H2O (R07764, EC 2.3.1.-, 4.2.1.-). Catalysed by 3-hydroxyacyl-[acyl-carrier-protein] dehydratase: fabZ.
(2E)-Octadecenoyl-[acp] => Octadecanoyl-[acyl-carrier protein]. (2E)-Octadecenoyl-[acp] + NADH + H+ <=> Octadecanoyl-[acyl-carrier protein] + NAD+ (R07765, EC 1.3.1.9). Catalysed by enoyl-[acyl-carrier protein] reductase I: fabI.

This pathway is Fatty acid metabolism - Enterobacter pasteurii.
KEGG pathway ept01212
Class: Pathway map

Modules complete in this genome:
beta-Oxidation, acyl-CoA synthesis (M00086)
Fatty acid biosynthesis, initiation (M00082)
Fatty acid biosynthesis, elongation (M00083)
beta-Oxidation (M00087)
